Pathway: Protein processing in endoplasmic reticulum - Rhodococcus sp. PD04
KEGG pathway rhpd04141
Organism: Rhodococcus sp. PD04 (Prokaryotes > Bacteria > Actinomycetota > Rhodococcus)
Derived from the reference map by orthology, which does not show that the pathway is active here.
Only part of this genome's gene assignments is listed here.
Class: Genetic Information Processing > Folding, sorting and degradation

The endoplasmic reticulum (ER) is a subcellular organelle where proteins are folded with the help of lumenal chaperones. Newly synthesized peptides enter the ER via the sec61 pore and are glycosylated. Correctly folded proteins are packaged into transport vesicles that shuttle them to the Golgi complex. Misfolded proteins are retained within the ER lumen in complex with molecular chaperones. Proteins that are terminally misfolded bind to BiP and are directed toward degradation through the proteasome in a process called ER-associated degradation (ERAD). Accumulation of misfolded proteins in the ER causes ER stress and activates a signaling pathway called the unfolded protein response (UPR). In certain severe situations, however, the protective mechanisms activated by the UPR are not sufficient to restore normal ER function and cells die by apoptosis.

## Genes
  htpG (U9J23_18665): molecular chaperone HtpG [K04079]
  U9J23_23740: Hsp20 family protein [K13993]
